Cardiolipin Biosynthesis CL(8:0/8:0/a-15:0/i-19:0) (PW290556)

Organism: Homo sapiens
Category: Metabolic

Description
Cardiolipin (CL) is an important component of the inner mitochondrial membrane where it constitutes about 20% of the total lipid composition. It is essential for the optimal function of numerous enzymes that are involved in mitochondrial energy metabolism (Wikipedia). Cardiolipin biosynthesis occurs mainly in the mitochondria, but there also exists an alternative synthesis route for CDP-diacylglycerol that takes place in the endoplasmic reticulum. This second route may supplement this pathway. All membrane-localized enzymes are coloured dark green in the image. First, dihydroxyacetone phosphate (or glycerone phosphate) from glycolysis is used by the cytosolic enzyme glycerol-3-phosphate dehydrogenase [NAD(+)] to synthesize sn-glycerol 3-phosphate. Second, the mitochondrial outer membrane enzyme glycerol-3-phosphate acyltransferase esterifies an acyl-group to the sn-1 position of sn-glycerol 3-phosphate to form 1-acyl-sn-glycerol 3-phosphate (lysophosphatidic acid or LPA). Third, the enzyme 1-acyl-sn-glycerol-3-phosphate acyltransferase converts LPA into phosphatidic acid (PA or 1,2-diacyl-sn-glycerol 3-phosphate) by esterifying an acyl-group to the sn-2 position of the glycerol backbone. PA is then transferred to the inner mitochondrial membrane to continue cardiolipin synthesis. Fourth, magnesium-dependent phosphatidate cytidylyltransferase catalyzes the conversion of PA into CDP-diacylglycerol. Fifth, CDP-diacylglycerol--glycerol-3-phosphate 3-phosphatidyltransferase synthesizes phosphatidylglycerophosphate (PGP). Sixth, phosphatidylglycerophosphatase and protein-tyrosine phosphatase dephosphorylates PGP to form phosphatidylglycerol (PG). Last, cardiolipin synthase catalyzes the synthesis of cardiolipin by transferring a phosphatidyl group from a second CDP-diacylglycerol to PG. It requires a divalent metal cation cofactor.

Reactions among these elements
1. Dihydroxyacetone phosphate + NADH => Glycerol 3-phosphate + NAD; catalysed by Glycerol-3-phosphate dehydrogenase [NAD(+)], cytoplasmic (GPD1)
2. Octanoyl-CoA + Glycerol 3-phosphate => Coenzyme A + LysoPA(8:0/0:0); catalysed by Glycerol-3-phosphate acyltransferase (GPAM)
3. LysoPA(8:0/0:0) + Octanoyl-CoA => Coenzyme A + PA(8:0/8:0); catalysed by 1-Acyl-sn-glycerol-3-phosphate acyltransferase epsilon

Proteins
Glycerol-3-phosphate dehydrogenase [NAD(+)], cytoplasmic (GPD1, P21695); 1-Acyl-sn-glycerol-3-phosphate acyltransferase epsilon (AGPAT5, Q9NUQ2); Phosphatidate cytidylyltransferase 2 (CDS2, O95674); CDP-diacylglycerol--glycerol-3-phosphate 3-phosphatidyltransferase, mitochondrial (PGS1, Q32NB8); Phosphatidylglycerophosphatase and protein-tyrosine phosphatase 1 (PTPMT1, Q8WUK0); Cardiolipin synthase (CRLS1, Q9UJA2); Glycerol-3-phosphate acyltransferase

Genes in the diagram
GPAM

Metabolites
CDP-DG(a-15:0/i-19:0); Coenzyme A; Cytidine monophosphate; Cytidine triphosphate; Dihydroxyacetone phosphate; Glycerol 3-phosphate; Hydrogen Ion; LysoPA(8:0/0:0); NAD; NADH; Octanoyl-CoA; PA(8:0/8:0); PG(16:0/16:0); Phosphate; Pyrophosphate; Water

References
PMID 16678169, PMID 21173190, PMID 22409430, PMID 16460752